Caprolactam degradation - Ruegeria sp. YS9
KEGG pathway ruy00930
Organism: Ruegeria sp. YS9 (Prokaryotes > Bacteria > Alphaproteobacteria > Ruegeria)
Derived from the reference map by orthology, which does not show that the pathway is active here.
Only part of this genome's gene assignments is listed here.
Class: Metabolism > Xenobiotics biodegradation and metabolism

## Reactions
- 5-Carboxy-2-pentenoyl-CoA => (3S)-3-Hydroxyadipyl-CoA. 5-Carboxy-2-pentenoyl-CoA + H2O <=> (3S)-3-Hydroxyadipyl-CoA (R06942, EC 4.2.1.17). Catalysed by 3-hydroxyacyl-CoA dehydrogenase / enoyl-CoA hydratase / 3-hydroxybutyryl-CoA epimerase: NOR97_04260.
- (3S)-3-Hydroxyadipyl-CoA => 3-Oxoadipyl-CoA. (3S)-3-Hydroxyadipyl-CoA + NAD+ <=> 3-Oxoadipyl-CoA + NADH + H+ (R06941, EC 1.1.1.35). Catalysed by 3-hydroxyacyl-CoA dehydrogenase / enoyl-CoA hydratase / 3-hydroxybutyryl-CoA epimerase: NOR97_04260.
- Cyclohexane => Cyclohexanol. Cyclohexane + Oxygen + NADH + H+ <=> Cyclohexanol + NAD+ + H2O (R06945, EC 1.14.15.3). Catalysed by alkane 1-monooxygenase: NOR97_13645.
